workspaceWorkingMsiModel25Aug (franciscozorrilla/Chalmers-iGEM2018): Beta oxidation of unsaturated fatty acids (n-9) (mitochondrial)
Organism: an organism or community that the file does not name
5 reactions and 4 genes.

- (13Z)-docosenoyl-CoA + FAD => FADH2 + trans,cis-2,13-docosadienoyl-CoA in the system. Medium-Chain Acyl Coenzyme A Dehydrogenase (EC 1.3.8.7, 1.3.8.8, 1.3.8.9, 1.3.99.-), encoded by ACADVL or ACADL or ACADM or ACAD9.
- (11Z)-eicosenoyl-CoA + FAD => FADH2 + trans,cis-2,11-eicosadienoyl-CoA in the system. Medium-Chain Acyl Coenzyme A Dehydrogenase (EC 1.3.8.7, 1.3.8.8, 1.3.8.9, 1.3.99.-), encoded by ACADVL or ACADL or ACADM or ACAD9.
- FAD + oleoyl-CoA => FADH2 + trans,cis-octadeca-2,9-dienoyl-CoA in the system. HMR_3226 (EC 1.3.8.7, 1.3.8.8, 1.3.8.9, 1.3.99.-), encoded by ACADVL or ACADL or ACADM or ACAD9.
- 7-hexadecenoyl-CoA + FAD => FADH2 + trans,cis-hexadeca-2,7-dienoyl-CoA in the system. Medium-Chain Acyl Coenzyme A Dehydrogenase (EC 1.3.8.7, 1.3.8.8, 1.3.8.9, 1.3.99.-), encoded by ACADVL or ACADL or ACADM or ACAD9.
- 5-tetradecenoyl-CoA + FAD => FADH2 + trans,cis-myristo-2,5-dienoyl-CoA in the system. Medium-Chain Acyl Coenzyme A Dehydrogenase (EC 1.3.8.7, 1.3.8.8, 1.3.8.9, 1.3.99.-), encoded by ACADVL or ACADL or ACADM or ACAD9.